# Cardiolipin Biosynthesis CL(8:0/13:0/i-14:0/i-21:0) (SMP0669180)

Organism: Rattus norvegicus
Category: Metabolite Pathway / Metabolic
Propagated by homology from SMP0227785

## Description
Cardiolipin (CL) is an important component of the inner mitochondrial membrane where it constitutes about 20% of the total lipid composition. It is essential for the optimal function of numerous enzymes that are involved in mitochondrial energy metabolism (Wikipedia). Cardiolipin biosynthesis occurs mainly in the mitochondria, but there also exists an alternative synthesis route for CDP-diacylglycerol that takes place in the endoplasmic reticulum. This second route may supplement this pathway. All membrane-localized enzymes are coloured dark green in the image. First, dihydroxyacetone phosphate (or glycerone phosphate) from glycolysis is used by the cytosolic enzyme glycerol-3-phosphate dehydrogenase [NAD(+)] to synthesize sn-glycerol 3-phosphate. Second, the mitochondrial outer membrane enzyme glycerol-3-phosphate acyltransferase esterifies an acyl-group to the sn-1 position of sn-glycerol 3-phosphate to form 1-acyl-sn-glycerol 3-phosphate (lysophosphatidic acid or LPA). Third, the enzyme 1-acyl-sn-glycerol-3-phosphate acyltransferase converts LPA into phosphatidic acid (PA or 1,2-diacyl-sn-glycerol 3-phosphate) by esterifying an acyl-group to the sn-2 position of the glycerol backbone. PA is then transferred to the inner mitochondrial membrane to continue cardiolipin synthesis. Fourth, magnesium-dependent phosphatidate cytidylyltransferase catalyzes the conversion of PA into CDP-diacylglycerol. Fifth, CDP-diacylglycerol--glycerol-3-phosphate 3-phosphatidyltransferase synthesizes phosphatidylglycerophosphate (PGP). Sixth, phosphatidylglycerophosphatase and protein-tyrosine phosphatase dephosphorylates PGP to form phosphatidylglycerol (PG). Last, cardiolipin synthase catalyzes the synthesis of cardiolipin by transferring a phosphatidyl group from a second CDP-diacylglycerol to PG. It requires a divalent metal cation cofactor.

## References
PMID 15057822, PMID 22673903, PMID 15489334, PMID 15632090